LPL_RA11 (Devlin-Moyer/macaw), a genome-scale metabolic model of Lactiplantibacillus plantarum WCFS1: subsystems with one or two reactions (part 4 of 4)

- L-cysteine + -Cys- -> L-alanine + 3-disulfanylalanine residue in the system. cysteine desulfurase;L-cysteine desulfurase (EC 2.8.1.7), encoded by lp_2326.
Subsystem: [2Fe-2S] iron-sulfur cluster biosynthesis

- S-methyl-5'-thioadenosine + H2O -> adenine + S-methyl-5-thio-D-ribose in the system. 5'-methylthioadenosine nucleosidase;MTA nucleosidase (EC 3.2.2.16), encoded by lp_2181.
Subsystem: S-methyl-5'-thioadenosine degradation I

- S-methyl-5'-thioadenosine + H2O -> adenine + S-methyl-5-thio-D-ribose in the system. 5'-methylthioadenosine nucleosidase;MTA nucleosidase (EC 3.2.2.16), encoded by lp_2181.
Subsystem: S-methyl-5'-thioadenosine degradation IV

- (S)-1-pyrroline-5-carboxylate + NADH-P-OR-NOP + 2 H+ -> NAD(P)+ + L-proline in the system. pyrroline-5-carboxylate reductase;PCA reductase (EC 1.5.1.2), encoded by lp_0561.
Subsystem: L-ornithine degradation II (Stickland reaction)

- (S)-1-pyrroline-5-carboxylate + NADH-P-OR-NOP + 2 H+ -> NAD(P)+ + L-proline in the system. pyrroline-5-carboxylate reductase;PCA reductase (EC 1.5.1.2), encoded by lp_0561.
Subsystem: L-arginine degradation VI (arginase 2 pathway)

- (S)-1-pyrroline-5-carboxylate + NADH-P-OR-NOP + 2 H+ -> NAD(P)+ + L-proline in the system. pyrroline-5-carboxylate reductase;PCA reductase (EC 1.5.1.2), encoded by lp_0561.
- carbamoyl phosphate + L-ornithine <-> L-citrulline + H+ + phosphate in the system. ornithine carbamoyltransferase;ornithine carbamoyltransferase, catabolic;L-ornithine carbamoyltransferase (EC 2.1.3.3), encoded by lp_0532.
Subsystem: L-proline biosynthesis II (from arginine)

- an oxidized electron carrier + glycolate -> A(H2) + glyoxylate in the system. glycolate dehydrogenase;glycolate oxidase (EC 1.1.99.14), encoded by lp_0291.
Subsystem: glycolate and glyoxylate degradation III

- an oxidized electron carrier + glycolate -> A(H2) + glyoxylate in the system. glycolate dehydrogenase;glycolate oxidase (EC 1.1.99.14), encoded by lp_0291.
Subsystem: glycolate and glyoxylate degradation II

- chorismate + L-glutamine <-> anthranilate + L-glutamate + H+ + pyruvate in the system. anthranilate synthase (EC 4.1.3.27), encoded by lp_1652 or lp_1654.
Subsystem: 4-hydroxy-2(1H)-quinolone biosynthesis

- chorismate + L-glutamine <-> anthranilate + L-glutamate + H+ + pyruvate in the system. anthranilate synthase (EC 4.1.3.27), encoded by lp_1652 or lp_1654.
Subsystem: 2-heptyl-3-hydroxy-4(1H)-quinolone biosynthesis

- chorismate + L-glutamine <-> anthranilate + L-glutamate + H+ + pyruvate in the system. anthranilate synthase (EC 4.1.3.27), encoded by lp_1652 or lp_1654.
Subsystem: acridone alkaloid biosynthesis

- ATP + L-serine + ALA-tRNAs -> AMP + L-seryl-SEC-tRNAs + diphosphate in the system. L-serine:tRNASec ligase (AMP-forming);seryl-tRNAsec synthetase (EC 6.1.1.11), encoded by lp_0501 or lp_1012.
Subsystem: L-selenocysteine biosynthesis II (archaea and eukaryotes)

- ATP + L-serine + ALA-tRNAs -> AMP + L-seryl-SEC-tRNAs + diphosphate in the system. L-serine:tRNASec ligase (AMP-forming);seryl-tRNAsec synthetase (EC 6.1.1.11), encoded by lp_0501 or lp_1012.
Subsystem: L-selenocysteine biosynthesis I (bacteria)

- glycolate + NAD+ <-> glyoxylate + NADH + H+ in the system. glycolate dehydrogenase;glyoxylate reductase (EC 1.1.1.26), encoded by lp_0785.
Subsystem: L-arabinose degradation IV

- glycolate + NAD+ <-> glyoxylate + NADH + H+ in the system. glycolate dehydrogenase;glyoxylate reductase (EC 1.1.1.26), encoded by lp_0785.
Subsystem: xylose degradation IV

- NADPH + Ox-Thioredoxin + H+ -> NADP+ + Red-Thioredoxin in the system. thioredoxin reductase (EC 1.8.1.9), encoded by lp_0761.
Subsystem: thioredoxin pathway

- pyruvate + L-tryptophan <-> (indol-3-yl)pyruvate + L-alanine in the system. L-tryptophan:pyruvate aminotransferase;tryptophanmdashpyruvate aminotransferase (EC 2.6.1.99), encoded by lp_2551. PMID 18394996.
Subsystem: indole-3-acetate biosynthesis II

- pyruvate + L-tryptophan <-> (indol-3-yl)pyruvate + L-alanine in the system. L-tryptophan:pyruvate aminotransferase;tryptophanmdashpyruvate aminotransferase (EC 2.6.1.99), encoded by lp_2551. PMID 18394996.
Subsystem: indolmycin biosynthesis

- pyruvate + L-tryptophan <-> (indol-3-yl)pyruvate + L-alanine in the system. L-tryptophan:pyruvate aminotransferase;tryptophanmdashpyruvate aminotransferase (EC 2.6.1.99), encoded by lp_2551. PMID 18394996.
Subsystem: indole-3-acetate biosynthesis I

- ATP + L-glutamine + UTP + H2O -> ADP + CTP + L-glutamate + 2 H+ + phosphate in the system. CTP synthase;CTP synthetase (EC 6.3.4.2), encoded by lp_0481.
Subsystem: UTP and CTP dephosphorylation I

- ATP + L-glutamine + UTP + H2O -> ADP + CTP + L-glutamate + 2 H+ + phosphate in the system. CTP synthase;CTP synthetase (EC 6.3.4.2), encoded by lp_0481.
Subsystem: UTP and CTP dephosphorylation II

- beta-D-fructofuranose 6-phosphate + L-glutamine <-> D-Glucosamine phosphate + L-glutamate in the system. L-glutaminemdashD-fructose-6-phosphate aminotransferase;glutamine:fructose-6-phosphate amidotransferase;D-glucosamine-6-phosphate synthase;glucosamine:fructose-6-phosphate aminotransferase;glucosamine-fructose-6-phosphate aminotransferase (EC 2.6.1.16), encoded by lp_0822.
- D-Glucosamine phosphate <-> D-glucosamine 1-phosphate in the system. phosphoglucosamine mutase (EC 5.4.2.10), encoded by lp_0820.
Subsystem: CMP-legionaminate biosynthesis I

- acetate + ATP + HOLO-CITRATE-LYASE -> AMP + CITRATE-LYASE + diphosphate in the system. [citrate [pro-3S]-lyase] ligase (EC 6.2.1.22), encoded by lp_1106.
- ATP + 3'-dephospho-CoA + H+ -> 2'-(5''-triphospho-alpha-D-ribosyl)-3'-dephospho-CoA + adenine in the system. 2-(5''-triphosphoribosyl)-3'-dephosphocoenzyme-A synthase;triphosphoribosyl-dephospho-CoA synthase (EC 2.4.2.52), encoded by lp_1093.
Subsystem: citrate lyase activation

- L-ribulose 5-phosphate <-> D-xylulose 5-phosphate in the system. L-ribulose-5-phosphate 4-epimerase (EC 5.1.3.4), encoded by lp_3555.
Subsystem: L-ascorbate degradation II (bacterial, aerobic)

- L-ribulose 5-phosphate <-> D-xylulose 5-phosphate in the system. L-ribulose-5-phosphate 4-epimerase (EC 5.1.3.4), encoded by lp_3555.
Subsystem: L-ascorbate degradation I (bacterial, anaerobic)

- uridine + H2O -> D-Ribose + uracil in the system. uridine nucleosidase;uridine ribohydrolase (EC 3.2.2.3), encoded by lp_0363 or lp_2591 or lp_2825 or lp_3615.
Subsystem: pyrimidine ribonucleosides salvage II

- clavaldehyde + NADPH + H+ <-> clavulanate + NADP+ in the system. clavulanate dehydrogenase, encoded by lp_2851 or lp_3026 or lp_3096 or lp_3110.
Subsystem: clavulanate biosynthesis

- methylglyoxal + NADPH + H+ -> (S)-lactaldehyde + NADP+ in the system. methylglyoxal reductase (NADPH-dependent);NADPH-dependent methylglyoxal reductase (EC 1.1.1.283), encoded by lp_3098.
Subsystem: methylglyoxal degradation IV

- methylglyoxal + NADPH + H+ -> (S)-lactaldehyde + NADP+ in the system. methylglyoxal reductase (NADPH-dependent);NADPH-dependent methylglyoxal reductase (EC 1.1.1.283), encoded by lp_3098.
Subsystem: methylglyoxal degradation V

- NADH + H+ + a ( 2-trans-11-cis)-octadeca-2,11-dienoyl-[acyl-carrier protein] -> Cis-vaccenoyl-ACPs + NAD+ in the system. cis-vaccen-2-enoyl-[acp] reductase (EC 1.3.1.9), encoded by lp_1681.
Subsystem: cis-vaccenate biosynthesis

- NAD+ + Oxo-glutarate-dehydrogenase-DH-lipoyl <-> NADH + Oxo-glutarate-dehydrogenase-lipoyl + H+ in the system. dihydrolipoamide dehydrogenase;dihydrolipoyltranssuccinylase N6-(dihydrolipoyl)lysine:NAD+ oxidoreductase;dihydrolipoyl dehydrogenase;dihydrolipoate dehydrogenase (EC 1.8.1.4), encoded by lp_1253 or lp_1822 or lp_2151 or lp_3267. PMID 13767908, 13471525, 16746974, 10966480.
Subsystem: 2-oxoglutarate decarboxylation to succinyl-CoA

- carbamoyl phosphate + L-ornithine <-> L-citrulline + H+ + phosphate in the system. ornithine carbamoyltransferase;ornithine carbamoyltransferase, catabolic;L-ornithine carbamoyltransferase (EC 2.1.3.3), encoded by lp_0532.
Subsystem: L-citrulline degradation

- NADH + H+ + trans-2,3-Dehydroacyl-[acyl-carrier protein] -> NAD+ + Saturated-Fatty-Acyl-ACPs in the system. 2,3,4-saturated fatty acyl-[acp]:NAD+ oxidoreductase;2,3,4-saturated-fatty-acid-[acp] reductase (EC 1.3.1.9), encoded by lp_1681.
Subsystem: fatty acid elongation -- saturated

- 2-oxoglutarate + 4-aminobutanoate <-> L-glutamate + succinate semialdehyde in the system. 4-aminobutyrate aminotransferase;gamma-aminobutyrate transaminase;4-aminobutyrate transaminase (EC 2.6.1.19), encoded by lp_1721.
- NADP+ + succinate semialdehyde + H2O -> NADPH + 2 H+ + succinate in the system. succinate semialdehyde dehydrogenase;succinate-semialdehyde dehydrogenase (NADP+);NADP+-dependent succinate-semialdehyde dehydrogenase (EC 1.2.1.79), encoded by lp_3092.
Subsystem: 4-aminobutanoate degradation II

- 2-oxoglutarate + 4-aminobutanoate <-> L-glutamate + succinate semialdehyde in the system. 4-aminobutyrate aminotransferase;gamma-aminobutyrate transaminase;4-aminobutyrate transaminase (EC 2.6.1.19), encoded by lp_1721.
Subsystem: 4-aminobutanoate degradation V

- 2-oxoglutarate + 4-aminobutanoate <-> L-glutamate + succinate semialdehyde in the system. 4-aminobutyrate aminotransferase;gamma-aminobutyrate transaminase;4-aminobutyrate transaminase (EC 2.6.1.19), encoded by lp_1721.
- L-glutamate + H+ -> 4-aminobutanoate + CO2 in the system. glutamate decarboxylase;glutamate decarboxylase B;glutamate decarboxylase A (EC 4.1.1.15), encoded by lp_3420.
Subsystem: GABA shunt

- 2-oxoglutarate + 4-aminobutanoate <-> L-glutamate + succinate semialdehyde in the system. 4-aminobutyrate aminotransferase;gamma-aminobutyrate transaminase;4-aminobutyrate transaminase (EC 2.6.1.19), encoded by lp_1721.
Subsystem: 4-aminobutanoate degradation III

- 2-oxoglutarate + 4-aminobutanoate <-> L-glutamate + succinate semialdehyde in the system. 4-aminobutyrate aminotransferase;gamma-aminobutyrate transaminase;4-aminobutyrate transaminase (EC 2.6.1.19), encoded by lp_1721.
Subsystem: 4-aminobutanoate degradation I

- 2-oxoglutarate + 4-aminobutanoate <-> L-glutamate + succinate semialdehyde in the system. 4-aminobutyrate aminotransferase;gamma-aminobutyrate transaminase;4-aminobutyrate transaminase (EC 2.6.1.19), encoded by lp_1721.
- L-glutamate + H+ -> 4-aminobutanoate + CO2 in the system. glutamate decarboxylase;glutamate decarboxylase B;glutamate decarboxylase A (EC 4.1.1.15), encoded by lp_3420.
Subsystem: L-glutamate degradation IV

- ATP + beta-D-fructofuranose -> ADP + beta-D-fructofuranose 6-phosphate + H+ in the system. manno(fructo)kinase;fructokinase;ATP:D-fructose 6-phosphotransferase (EC 2.7.1.4), encoded by lp_0184 or lp_3637.
Subsystem: sucrose degradation VII (sucrose 3-dehydrogenase)

- ATP + beta-D-fructofuranose -> ADP + beta-D-fructofuranose 6-phosphate + H+ in the system. manno(fructo)kinase;fructokinase;ATP:D-fructose 6-phosphotransferase (EC 2.7.1.4), encoded by lp_0184 or lp_3637.
Subsystem: D-sorbitol degradation I

- 2-oxoglutarate + homotaurine <-> 3-sulfopropanal + L-glutamate in the system. homotaurine:2-oxoglutarate aminotransferase, encoded by lp_1721. PMID 19648235.
Subsystem: homotaurine degradation

- 2 L-1-PHOSPHATIDYL-GLYCEROL -> CARDIOLIPIN + glycerol in the system. cardiolipin synthase, encoded by lp_3273.
- CDP-DAG + sn-glycerol 3-phosphate -> CMP + 1-(3-sn-phosphatidyl)-sn-glycerol 3-phosphate + H+ in the system. phosphatidylglycerophosphate synthase;phosphatidylglycerolphosphate synthase;CDP-diacylglycerol--glycerol-3-phosphate 3-phosphatidyltransferase;CDP-diacylglycerol glycerol-3-phosphate 3-phosphatidyltransferase (EC 2.7.8.5), encoded by lp_2303.
Subsystem: cardiolipin biosynthesis I

- NAD+ + (S)-1-phenylethanol <-> NADH + acetophenone + H+ in the system. (S)-1-phenylethanol dehydrogenase (EC 1.1.1.311), encoded by lp_0159.
Subsystem: ethylbenzene degradation (anaerobic)

- 5-chloro-5-deoxyribose 1-phosphate + H2O -> 5-chloro-5-deoxy-D-ribose + phosphate in the system. 5-chloro-5-deoxyribose 1 phosphate phosphatase, encoded by lp_2299. PMID 19590008.
Subsystem: salinosporamide A biosynthesis

- (3R,4S)-tetrahydrodaidzein + A(H2) -> an oxidized electron carrier + (S)-equol + H2O in the system. tetrahydrodaidzein reductase, encoded by lp_3125. PMID 22286043.
Subsystem: daidzin and daidzein degradation

- L-asparagine + H2O -> ammonium + L-aspartate in the system. L-asparaginase (EC 3.5.1.38, 3.5.1.1), encoded by lp_2738.
Subsystem: superpathway of L-aspartate and L-asparagine biosynthesis

- L-asparagine + H2O -> ammonium + L-aspartate in the system. L-asparaginase (EC 3.5.1.38, 3.5.1.1), encoded by lp_2738.
Subsystem: L-asparagine degradation I

- ATP + thiamine -> AMP + H+ + thiamine diphosphate in the system. thiamine pyrophosphokinase (EC 2.7.6.2), encoded by lp_1622.
- 4-amino-2-methyl-5-(diphosphomethyl)pyrimidine + H+ + 4-methyl-5-(2-phosphooxyethyl)thiazole -> diphosphate + thiamine phosphate in the system. thiamine phosphate synthase;thiamine monophosphate pyrophosphorylase;TMP diphosphorylase;thiamine-phosphate diphosphorylase (EC 2.5.1.3), encoded by lp_0114 or lp_0115.
Subsystem: thiamine diphosphate biosynthesis IV (eukaryotes)

- ATP + thiamine -> AMP + H+ + thiamine diphosphate in the system. thiamine pyrophosphokinase (EC 2.7.6.2), encoded by lp_1622.
Subsystem: thiamine salvage III

- 1-octanal + NAD+ + H2O -> octanoate + NADH + 2 H+ in the system. octanal dehydrogenase;4-trimethylaminobutyraldehyde dehydrogenase (EC 1.2.1.3), encoded by lp_0047.
Subsystem: octane oxidation

- 6-methylsalicylate + H+ -> CO2 + 3-methylphenol in the system. 6-methylsalicylate decarboxylase (EC 4.1.1.52), encoded by lp_2961.
Subsystem: patulin biosynthesis

- IMP + NAD+ + H2O <-> NADH + H+ + XMP in the system. inosine-5'-monophosphate dehydrogenase;IMP dehydrogenase (EC 1.1.1.205), encoded by lp_3194.
Subsystem: inosine 5'-phosphate degradation

- demethylmenaquinol-7 + S-adenosyl-L-methionine -> S-adenosyl-L-homocysteine + menaquinol-7 + H+ in the system. S-adenosylmethionine:2-demethylmenaquinol-7 methyltransferase (EC 2.1.1.163), encoded by lp_3431.
Subsystem: menaquinol-7 biosynthesis

- ATP + N-Acetyl-D-glucosamine -> ADP + N-Acetyl-D-glucosamine 6-phosphate + H+ in the system. N-acetyl-D-glucosamine kinase;N-acetylglucosamine kinase (EC 2.7.1.59), encoded by lp_0441.
Subsystem: N-acetylglucosamine degradation II

- alpha-D-glucopyranose 1-phosphate + H+ + dTTP <-> dTDP-alpha-D-glucose + diphosphate in the system. glucose-1-phosphate thymidylyltransferase;dTDP-glucose pyrophosphorylase (EC 2.7.7.24), encoded by lp_1186.
- dTDP-alpha-D-glucose -> dTDP-4-dehydro-6-deoxy-alpha-D-glucopyranose + H2O in the system. dTDP-glucose 4,6-dehydratase;dTDP-glucose-4,6-dehydratase;dTDP-D-glucose 4,6-dehydratase (EC 4.2.1.46), encoded by lp_1189.
Subsystem: dTDP-D-ravidosamine and dTDP-4-acetyl-D-ravidosamine biosynthesis

- alpha-D-glucopyranose 1-phosphate + H+ + dTTP <-> dTDP-alpha-D-glucose + diphosphate in the system. glucose-1-phosphate thymidylyltransferase;dTDP-glucose pyrophosphorylase (EC 2.7.7.24), encoded by lp_1186.
- dTDP-alpha-D-glucose -> dTDP-4-dehydro-6-deoxy-alpha-D-glucopyranose + H2O in the system. dTDP-glucose 4,6-dehydratase;dTDP-glucose-4,6-dehydratase;dTDP-D-glucose 4,6-dehydratase (EC 4.2.1.46), encoded by lp_1189.
Subsystem: dTDP-L-megosamine biosynthesis

- alpha-D-glucopyranose 1-phosphate + H+ + dTTP <-> dTDP-alpha-D-glucose + diphosphate in the system. glucose-1-phosphate thymidylyltransferase;dTDP-glucose pyrophosphorylase (EC 2.7.7.24), encoded by lp_1186.
- dTDP-alpha-D-glucose -> dTDP-4-dehydro-6-deoxy-alpha-D-glucopyranose + H2O in the system. dTDP-glucose 4,6-dehydratase;dTDP-glucose-4,6-dehydratase;dTDP-D-glucose 4,6-dehydratase (EC 4.2.1.46), encoded by lp_1189.
Subsystem: dTDP-beta-L-4-epi-vancosamine biosynthesis

- alpha-D-glucopyranose 1-phosphate + H+ + dTTP <-> dTDP-alpha-D-glucose + diphosphate in the system. glucose-1-phosphate thymidylyltransferase;dTDP-glucose pyrophosphorylase (EC 2.7.7.24), encoded by lp_1186.
- dTDP-alpha-D-glucose -> dTDP-4-dehydro-6-deoxy-alpha-D-glucopyranose + H2O in the system. dTDP-glucose 4,6-dehydratase;dTDP-glucose-4,6-dehydratase;dTDP-D-glucose 4,6-dehydratase (EC 4.2.1.46), encoded by lp_1189.
Subsystem: dTDP-N-acetylthomosamine biosynthesis

- alpha-D-glucopyranose 1-phosphate + H+ + dTTP <-> dTDP-alpha-D-glucose + diphosphate in the system. glucose-1-phosphate thymidylyltransferase;dTDP-glucose pyrophosphorylase (EC 2.7.7.24), encoded by lp_1186.
- dTDP-alpha-D-glucose -> dTDP-4-dehydro-6-deoxy-alpha-D-glucopyranose + H2O in the system. dTDP-glucose 4,6-dehydratase;dTDP-glucose-4,6-dehydratase;dTDP-D-glucose 4,6-dehydratase (EC 4.2.1.46), encoded by lp_1189.
Subsystem: dTDP-D-desosamine biosynthesis

- alpha-D-glucopyranose 1-phosphate + H+ + dTTP <-> dTDP-alpha-D-glucose + diphosphate in the system. glucose-1-phosphate thymidylyltransferase;dTDP-glucose pyrophosphorylase (EC 2.7.7.24), encoded by lp_1186.
- dTDP-alpha-D-glucose -> dTDP-4-dehydro-6-deoxy-alpha-D-glucopyranose + H2O in the system. dTDP-glucose 4,6-dehydratase;dTDP-glucose-4,6-dehydratase;dTDP-D-glucose 4,6-dehydratase (EC 4.2.1.46), encoded by lp_1189.
Subsystem: dTDP-6-deoxy-alpha-D-allose biosynthesis

- alpha-D-glucopyranose 1-phosphate + H+ + dTTP <-> dTDP-alpha-D-glucose + diphosphate in the system. glucose-1-phosphate thymidylyltransferase;dTDP-glucose pyrophosphorylase (EC 2.7.7.24), encoded by lp_1186.
- dTDP-alpha-D-glucose -> dTDP-4-dehydro-6-deoxy-alpha-D-glucopyranose + H2O in the system. dTDP-glucose 4,6-dehydratase;dTDP-glucose-4,6-dehydratase;dTDP-D-glucose 4,6-dehydratase (EC 4.2.1.46), encoded by lp_1189.
Subsystem: dTDP-N-acetylviosamine biosynthesis

- alpha-D-glucopyranose 1-phosphate + H+ + dTTP <-> dTDP-alpha-D-glucose + diphosphate in the system. glucose-1-phosphate thymidylyltransferase;dTDP-glucose pyrophosphorylase (EC 2.7.7.24), encoded by lp_1186.
- dTDP-alpha-D-glucose -> dTDP-4-dehydro-6-deoxy-alpha-D-glucopyranose + H2O in the system. dTDP-glucose 4,6-dehydratase;dTDP-glucose-4,6-dehydratase;dTDP-D-glucose 4,6-dehydratase (EC 4.2.1.46), encoded by lp_1189.
Subsystem: dTDP-D-beta-fucofuranose biosynthesis

- alpha-D-glucopyranose 1-phosphate + H+ + dTTP <-> dTDP-alpha-D-glucose + diphosphate in the system. glucose-1-phosphate thymidylyltransferase;dTDP-glucose pyrophosphorylase (EC 2.7.7.24), encoded by lp_1186.
- dTDP-alpha-D-glucose -> dTDP-4-dehydro-6-deoxy-alpha-D-glucopyranose + H2O in the system. dTDP-glucose 4,6-dehydratase;dTDP-glucose-4,6-dehydratase;dTDP-D-glucose 4,6-dehydratase (EC 4.2.1.46), encoded by lp_1189.
Subsystem: dTDP-L-rhamnose biosynthesis II

- alpha-D-glucopyranose 1-phosphate + H+ + dTTP <-> dTDP-alpha-D-glucose + diphosphate in the system. glucose-1-phosphate thymidylyltransferase;dTDP-glucose pyrophosphorylase (EC 2.7.7.24), encoded by lp_1186.
- dTDP-alpha-D-glucose -> dTDP-4-dehydro-6-deoxy-alpha-D-glucopyranose + H2O in the system. dTDP-glucose 4,6-dehydratase;dTDP-glucose-4,6-dehydratase;dTDP-D-glucose 4,6-dehydratase (EC 4.2.1.46), encoded by lp_1189.
Subsystem: dTDP-3-acetamido-alpha-D-fucose biosynthesis

- ATP + D-tagatofuranose 6-phosphate -> ADP + H+ + D-tagatofuranose 1,6-bisphosphate in the system. D-tagatose-6-phosphate kinase;6-phosphotagatose kinase (EC 2.7.1.144), encoded by lp_1898.
Subsystem: N-acetyl-D-galactosamine degradation

- ATP + D-tagatofuranose 6-phosphate -> ADP + H+ + D-tagatofuranose 1,6-bisphosphate in the system. D-tagatose-6-phosphate kinase;6-phosphotagatose kinase (EC 2.7.1.144), encoded by lp_1898.
Subsystem: D-galactosamine and N-acetyl-D-galactosamine degradation

- 3-methylbenzyl alcohol + NAD+ -> 3-methylbenzaldehyde + NADH + H+ in the system. 3-methylbenzyl alcohol dehydrogenase (EC 1.1.1.90), encoded by lp_3054.
Subsystem: m-xylene degradation to m-toluate

- 2-carboxymethyl-3-hydroxyphenylpropanoyl-CoA + NAD+ -> benzoylsuccinyl-CoA + NADH + H+ in the system. 3-hydroxyacyl-CoA dehydrogenase (EC 1.1.1.35), encoded by lp_0060.
Subsystem: toluene degradation to benzoyl-CoA (anaerobic)

- myo-inositol + NAD+ <-> scyllo-inosose + NADH + H+ in the system. myo-inositol 2-dehydrogenase (EC 1.1.1.18), encoded by lp_3605 or lp_3606 or lp_3608 or lp_3612. PMID 20133360.
- scyllo-inosose -> 3D-(3,5/4)-trihydroxycyclohexane-1,2-dione + H2O in the system. scyllo-inosose dehydratase;myo-inosose-2 dehydratase (EC 4.2.1.44), encoded by lp_3607. PMID 20133360.
Subsystem: myo-inositol degradation I

- 3-deoxy-D-arabino-heptulosonate 7-phosphate -> 3-dehydroquinate + phosphate in the system. 3-dehydroquinate synthase (EC 4.2.3.4), encoded by lp_1086.
Subsystem: 3-dehydroquinate biosynthesis I

- Malonyl-acyl-carrierprotein- + H+ + a cis,cis-delta15,33-C52:2-[acp] -> Acyl carrier protein + CO2 + a cis,cis-delta17,35-3-oxo-C54:2-[acp] in the system. beta ketoacyl-acyl carrier protein synthase II;cis,cis-delta15,33-C52:2-[acyl-carrier protein]:malonyl-[acyl-carrier protein] malonyltransferase, encoded by lp_1145.
Subsystem: mycolate biosynthesis

- acetyl-CoA + L-serine -> O-acetyl-L-serine + coenzyme A in the system. serine acetyltransferase;serine O-acetyltransferase (EC 2.3.1.30), encoded by lp_0254.
Subsystem: D-cycloserine biosynthesis

- acetyl-CoA + L-serine -> O-acetyl-L-serine + coenzyme A in the system. serine acetyltransferase;serine O-acetyltransferase (EC 2.3.1.30), encoded by lp_0254.
Subsystem: seleno-amino acid biosynthesis

- acetyl-CoA + L-serine -> O-acetyl-L-serine + coenzyme A in the system. serine acetyltransferase;serine O-acetyltransferase (EC 2.3.1.30), encoded by lp_0254.
Subsystem: L-cysteine biosynthesis I

- (S)-malate + H+ -> CO2 + (S)-lactate in the system. (S)-malate decarboxylase (EC 4.1.1.101), encoded by lp_1118.
Subsystem: L-malate degradation I

- L-glutamate + H+ -> 4-aminobutanoate + CO2 in the system. glutamate decarboxylase;glutamate decarboxylase B;glutamate decarboxylase A (EC 4.1.1.15), encoded by lp_3420.
Subsystem: L-glutamate degradation IX (via 4-aminobutanoate)

- ATP + dADP -> ADP + dATP in the system. dADP kinase (EC 2.7.4.6), encoded by lp_0242.
Subsystem: adenosine deoxyribonucleotides de novo biosynthesis

- gamma-glutamyl-isopropylamide + NADH-P-OR-NOP + oxygen + H+ -> gamma-glutamyl-L-alaninol + NAD(P)+ + H2O in the system. gamma-glutamyl-isopropylamide hydroxylase, encoded by lp_2585.
Subsystem: isopropylamine degradation

- ATP + L-cysteine + L-glutamate -> ADP + gamma-L-glutamyl-L-cysteine + H+ + phosphate in the system. glutamate--cysteine ligase;glutamate-cysteine ligase;glutamatemdashcysteine ligase;gamma-glutamylcysteine synthetase (EC 6.3.2.2), encoded by lp_2324 or lp_2336.
Subsystem: ergothioneine biosynthesis I (bacteria)

- ATP + L-cysteine + L-glutamate -> ADP + gamma-L-glutamyl-L-cysteine + H+ + phosphate in the system. glutamate--cysteine ligase;glutamate-cysteine ligase;glutamatemdashcysteine ligase;gamma-glutamylcysteine synthetase (EC 6.3.2.2), encoded by lp_2324 or lp_2336.
Subsystem: homoglutathione biosynthesis

- ATP + L-cysteine + L-glutamate -> ADP + gamma-L-glutamyl-L-cysteine + H+ + phosphate in the system. glutamate--cysteine ligase;glutamate-cysteine ligase;glutamatemdashcysteine ligase;gamma-glutamylcysteine synthetase (EC 6.3.2.2), encoded by lp_2324 or lp_2336.
Subsystem: glutathione biosynthesis

- 2,5-didehydro-D-gluconate + NADPH + H+ -> 2-keto-L-gulonate + NADP+ in the system. 2,5-diketo-D-gluconate reductase;2,5-didehydrogluconate reductase (2-keto-L-gulonate forming) (EC 1.1.1.346), encoded by lp_0221 or lp_2802 or lp_2803 or lp_3403. PMID 3597405, 10427017, 9618487.
Subsystem: ketogluconate metabolism

- 2,5-didehydro-D-gluconate + NADPH + H+ -> 2-keto-L-gulonate + NADP+ in the system. 2,5-diketo-D-gluconate reductase;2,5-didehydrogluconate reductase (2-keto-L-gulonate forming) (EC 1.1.1.346), encoded by lp_0221 or lp_2802 or lp_2803 or lp_3403. PMID 3597405, 10427017, 9618487.
Subsystem: L-ascorbate biosynthesis VI (engineered pathway)

- (S)-malate <-> fumarate + H2O in the system. fumarase;fumarase B;fumarate hydratase;fumarase C;;fumarase A (EC 4.2.1.2), encoded by lp_1112.
Subsystem: methylaspartate cycle

- (S)-malate <-> fumarate + H2O in the system. fumarase;fumarase B;fumarate hydratase;fumarase C;;fumarase A (EC 4.2.1.2), encoded by lp_1112.
Subsystem: superpathway of glyoxylate cycle and fatty acid degradation

- (S)-malate <-> fumarate + H2O in the system. fumarase;fumarase B;fumarate hydratase;fumarase C;;fumarase A (EC 4.2.1.2), encoded by lp_1112.
Subsystem: TCA cycle II (plants and fungi)

- (S)-malate <-> fumarate + H2O in the system. fumarase;fumarase B;fumarate hydratase;fumarase C;;fumarase A (EC 4.2.1.2), encoded by lp_1112.
Subsystem: TCA cycle I (prokaryotic)

- (S)-malate <-> fumarate + H2O in the system. fumarase;fumarase B;fumarate hydratase;fumarase C;;fumarase A (EC 4.2.1.2), encoded by lp_1112.
Subsystem: TCA cycle III (animals)

- (S)-malate <-> fumarate + H2O in the system. fumarase;fumarase B;fumarate hydratase;fumarase C;;fumarase A (EC 4.2.1.2), encoded by lp_1112.
Subsystem: anaerobic energy metabolism (invertebrates, mitochondrial)

- (S)-malate <-> fumarate + H2O in the system. fumarase;fumarase B;fumarate hydratase;fumarase C;;fumarase A (EC 4.2.1.2), encoded by lp_1112.
Subsystem: TCA cycle VII (acetate-producers)

- (S)-malate <-> fumarate + H2O in the system. fumarase;fumarase B;fumarate hydratase;fumarase C;;fumarase A (EC 4.2.1.2), encoded by lp_1112.
Subsystem: TCA cycle V (2-oxoglutarate:ferredoxin oxidoreductase)

- (S)-malate <-> fumarate + H2O in the system. fumarase;fumarase B;fumarate hydratase;fumarase C;;fumarase A (EC 4.2.1.2), encoded by lp_1112.
- NADP+ + succinate semialdehyde + H2O -> NADPH + 2 H+ + succinate in the system. succinate semialdehyde dehydrogenase;succinate-semialdehyde dehydrogenase (NADP+);NADP+-dependent succinate-semialdehyde dehydrogenase (EC 1.2.1.79), encoded by lp_3092.
Subsystem: TCA cycle IV (2-oxoglutarate decarboxylase)

- (S)-malate <-> fumarate + H2O in the system. fumarase;fumarase B;fumarate hydratase;fumarase C;;fumarase A (EC 4.2.1.2), encoded by lp_1112.
Subsystem: reductive TCA cycle II

- (S)-malate <-> fumarate + H2O in the system. fumarase;fumarase B;fumarate hydratase;fumarase C;;fumarase A (EC 4.2.1.2), encoded by lp_1112.
Subsystem: TCA cycle VIII (helicobacter)

- (S)-malate <-> fumarate + H2O in the system. fumarase;fumarase B;fumarate hydratase;fumarase C;;fumarase A (EC 4.2.1.2), encoded by lp_1112.
Subsystem: pyruvate fermentation to propanoate I

- L-cysteine -> 2-aminoprop-2-enoate + hydrogen sulfide + H+ in the system. L-cysteine desulfhydrase, encoded by lp_3517.
Subsystem: L-cysteine degradation II

- CDP-DAG + sn-glycerol 3-phosphate -> CMP + 1-(3-sn-phosphatidyl)-sn-glycerol 3-phosphate + H+ in the system. phosphatidylglycerophosphate synthase;phosphatidylglycerolphosphate synthase;CDP-diacylglycerol--glycerol-3-phosphate 3-phosphatidyltransferase;CDP-diacylglycerol glycerol-3-phosphate 3-phosphatidyltransferase (EC 2.7.8.5), encoded by lp_2303.
Subsystem: cardiolipin biosynthesis II

- CDP-DAG + sn-glycerol 3-phosphate -> CMP + 1-(3-sn-phosphatidyl)-sn-glycerol 3-phosphate + H+ in the system. phosphatidylglycerophosphate synthase;phosphatidylglycerolphosphate synthase;CDP-diacylglycerol--glycerol-3-phosphate 3-phosphatidyltransferase;CDP-diacylglycerol glycerol-3-phosphate 3-phosphatidyltransferase (EC 2.7.8.5), encoded by lp_2303.
Subsystem: cardiolipin biosynthesis III

- CDP-DAG + sn-glycerol 3-phosphate -> CMP + 1-(3-sn-phosphatidyl)-sn-glycerol 3-phosphate + H+ in the system. phosphatidylglycerophosphate synthase;phosphatidylglycerolphosphate synthase;CDP-diacylglycerol--glycerol-3-phosphate 3-phosphatidyltransferase;CDP-diacylglycerol glycerol-3-phosphate 3-phosphatidyltransferase (EC 2.7.8.5), encoded by lp_2303.
Subsystem: phosphatidylglycerol biosynthesis I (plastidic)

- CDP-DAG + sn-glycerol 3-phosphate -> CMP + 1-(3-sn-phosphatidyl)-sn-glycerol 3-phosphate + H+ in the system. phosphatidylglycerophosphate synthase;phosphatidylglycerolphosphate synthase;CDP-diacylglycerol--glycerol-3-phosphate 3-phosphatidyltransferase;CDP-diacylglycerol glycerol-3-phosphate 3-phosphatidyltransferase (EC 2.7.8.5), encoded by lp_2303.
Subsystem: phosphatidylglycerol biosynthesis II (non-plastidic)

- ATP + 3'-dephospho-CoA + H+ -> 2'-(5''-triphospho-alpha-D-ribosyl)-3'-dephospho-CoA + adenine in the system. 2-(5''-triphosphoribosyl)-3'-dephosphocoenzyme-A synthase;triphosphoribosyl-dephospho-CoA synthase (EC 2.4.2.52), encoded by lp_1093.
Subsystem: malonate decarboxylase activation

- 2-dehydro-3-deoxy-D-gluconate 6-phosphate -> D-glyceraldehyde 3-phosphate + pyruvate in the system. 2-dehydro-3-deoxy-phosphogluconate aldolase;2-dehydro-3-deoxy-D-gluconate-6-phosphate D-glyceraldehyde-3-phosphate-lyase (pyruvate-forming);2-dehydro-3-deoxy-D-gluconate-6-phosphate aldolase;2-keto-3-deoxygluconate 6-phosphate aldolase (EC 4.1.2.55, 4.1.2.14), encoded by lp_0252.
Subsystem: Entner-Doudoroff pathway I

- (S)-lactate + NAD+ <-> NADH + H+ + pyruvate in the system. L-lactate dehydrogenase (EC 1.1.1.27), encoded by lp_0350 or lp_0537 or lp_1101 or lp_1245 or lp_2349.
Subsystem: pyruvate fermentation to lactate

- propan-2-ol + NAD+ <-> acetone + NADH + H+ in the system. propan-2-ol dehydrogenase;isopropanol dehydrogenase, encoded by lp_1665 or lp_2873.
Subsystem: propane degradation II

- propan-2-ol + NAD+ <-> acetone + NADH + H+ in the system. propan-2-ol dehydrogenase;isopropanol dehydrogenase, encoded by lp_1665 or lp_2873.
Subsystem: propane degradation I

- dimethylallyl diphosphate + 16S -rRNA adenine -> 2-methylthio-N-dimethylallyladenosine37 in tRNA + diphosphate in the system. tRNA dimethylallyltransferase;tRNA(i6A37) synthase (EC 2.5.1.75), encoded by lp_1579.
Subsystem: cis-zeatin biosynthesis

- demethylphylloquinone + NADPH + H+ -> demethylphylloquinol + NADP+ in the system. demethylphylloquinone dehydrogenase (EC 1.6.5.12), encoded by lp_0313. PMID 26023160.
Subsystem: phylloquinol biosynthesis

- 2-dehydro-3-deoxy-L-rhamnonate + NAD+ -> 2,4-didehydro-3-deoxy-L-rhamnonate + NADH + H+ in the system. 2-keto-3-deoxy-L-rhamnonate 4-dehydrogenase (EC 1.1.1.401), encoded by lp_0931.
Subsystem: L-rhamnose degradation III

- ATP + beta-D-fructofuranose 1-phosphate -> ADP + fructose 1,6-bisphosphate + H+ in the system. 1-phosphofructokinase (EC 2.7.1.56), encoded by lp_2096.
Subsystem: fructose degradation

- NADP+ + succinate semialdehyde + H2O -> NADPH + 2 H+ + succinate in the system. succinate semialdehyde dehydrogenase;succinate-semialdehyde dehydrogenase (NADP+);NADP+-dependent succinate-semialdehyde dehydrogenase (EC 1.2.1.79), encoded by lp_3092.
Subsystem: 4-hydroxyphenylacetate degradation

- NADP+ + succinate semialdehyde + H2O -> NADPH + 2 H+ + succinate in the system. succinate semialdehyde dehydrogenase;succinate-semialdehyde dehydrogenase (NADP+);NADP+-dependent succinate-semialdehyde dehydrogenase (EC 1.2.1.79), encoded by lp_3092.
Subsystem: nicotine degradation II (pyrrolidine pathway)

- (2R)-3-sulfolactate + NAD+ <-> 3-sulfopyruvate + NADH + H+ in the system. (2R)-3-sulfolactate dehydrogenase;(R)-sulfolactate dehydrogenase (EC 1.1.1.337), encoded by lp_1082 or lp_3150. PMID 10850983, 11451450, 15758220.
Subsystem: (R)-cysteate degradation

- (2R)-3-sulfolactate + NAD+ <-> 3-sulfopyruvate + NADH + H+ in the system. (2R)-3-sulfolactate dehydrogenase;(R)-sulfolactate dehydrogenase (EC 1.1.1.337), encoded by lp_1082 or lp_3150. PMID 10850983, 11451450, 15758220.
Subsystem: coenzyme M biosynthesis I

- NADH + H+ + pyruvate -> (R)-lactate + NAD+ in the system. D-lactate dehydrogenase (EC 1.1.1.28), encoded by lp_0874 or lp_2057.
Subsystem: L-alanine degradation II (to D-lactate)

- myo-inositol + NAD+ <-> scyllo-inosose + NADH + H+ in the system. myo-inositol 2-dehydrogenase (EC 1.1.1.18), encoded by lp_3605 or lp_3606 or lp_3608 or lp_3612. PMID 20133360.
Subsystem: myo-inositol degradation II

- S-adenosyl-L-methionine + Vaccenoyl-Lipid -> S-adenosyl-L-homocysteine + E-11-methyl-12-octadec-12-enoate-lipid + H+ in the system. cis-vaccenate 11-methyltransferase, encoded by lp_1696 or lp_3174. PMID 25092314.
Subsystem: 10,13-epoxy-11-methyl-octadecadienoate biosynthesis

- (5-formylfuran-3-yl)methyl phosphate + L-alanine -> [5-(aminomethyl)furan-3-yl]methyl phosphate + pyruvate in the system. 2-furaldehyde phosphate aminotransferase (EC 2.6.1.108), encoded by lp_1280 or lp_2684.
Subsystem: methanofuran biosynthesis

- methylglyoxal + NADPH + H+ -> acetol + NADP+ in the system. methylglyoxal reductase, encoded by lp_0136 or lp_0206 or lp_0221 or lp_2803 or lp_3489.
Subsystem: methylglyoxal degradation III

- 1D-myo-inositol 3-monophosphate + H2O -> myo-inositol + phosphate in the system. myo-inositol-3-phosphate monophosphatase;inositol monopohsphatase;inositol-1(or 4)-monophosphatase;myo-inositol 3-phosphate monophosphatase;inositol monophosphatase (EC 3.1.3.25), encoded by lp_2147.
Subsystem: myo-inositol biosynthesis

- 4-acetamidobutanal + NAD+ + H2O -> 4-acetamidobutanoate + NADH + 2 H+ in the system. 4-acetamidobutanal dehydrogenase (EC 1.2.1.3), encoded by lp_0047.
Subsystem: putrescine degradation III

- ATP + ribose-5-phosphate <-> AMP + H+ + 5-phospho-alpha-D-ribose 1-diphosphate in the system. ribose-phosphate pyrophosphokinase;ribose-phosphate diphosphokinase (EC 2.7.6.1), encoded by lp_0471 or lp_2166.
Subsystem: PRPP biosynthesis I

- artemisinic aldehyde + NADPH + H+ -> (11R)-dihydroartemisinic aldehyde + NADP+ in the system. artemisinic aldehyde Delta11(13)-reductase (EC 1.3.1.92), encoded by lp_1350.
Subsystem: artemisinin biosynthesis

- 4-amino-2-methyl-5-(phosphooxymethyl)pyrimidine + ATP -> ADP + 4-amino-2-methyl-5-(diphosphomethyl)pyrimidine in the system. HMP-P kinase;hydroxymethylpyrimidine phosphate (HMP-P) kinase;4-amino-2-methyl-5-hydroxymethylpyrimidine phosphate kinase;4-amino-2-methyl-5-phosphomethylpyrimidine kinase (EC 2.7.4.7), encoded by lp_0114.
Subsystem: 4-amino-2-methyl-5-diphosphomethylpyrimidine biosynthesis

- ethanol + NAD+ <-> acetaldehyde + NADH + H+ in the system. alcohol dehydrogenase;ethanol dehydrogenase;NAD-dependent alcohol dehydrogenase;ethanol:NAD+ oxidoreductase (EC 1.1.1.1), encoded by lp_3662.
Subsystem: acetaldehyde biosynthesis I

- ethanol + NAD+ <-> acetaldehyde + NADH + H+ in the system. alcohol dehydrogenase;ethanol dehydrogenase;NAD-dependent alcohol dehydrogenase;ethanol:NAD+ oxidoreductase (EC 1.1.1.1), encoded by lp_3662.
Subsystem: chitin degradation to ethanol

- ethanol + NAD+ <-> acetaldehyde + NADH + H+ in the system. alcohol dehydrogenase;ethanol dehydrogenase;NAD-dependent alcohol dehydrogenase;ethanol:NAD+ oxidoreductase (EC 1.1.1.1), encoded by lp_3662.
Subsystem: pyruvate fermentation to ethanol II

- cyclohexanol + NAD+ -> cyclohexanone + NADH + H+ in the system. cyclohexanol dehydrogenase (EC 1.1.1.245), encoded by lp_3033.
Subsystem: cyclohexanol degradation

- NADPH + H+ + (E)-2-hexenal -> NADP+ + (E)-2-hexenol in the system. trans-2-hexenal reductase;trans-2-hexenal reducatase;trans-hexenal reductase, encoded by lp_0136. PMID 21169366.
Subsystem: traumatin and (Z)-3-hexen-1-yl acetate biosynthesis

- NADPH + glutathione disulfide + H+ -> 2 glutathione + NADP+ in the system. glutathione reductase (EC 1.8.1.7), encoded by lp_0369.
Subsystem: glutathione-glutaredoxin redox reactions

- NADPH + glutathione disulfide + H+ -> 2 glutathione + NADP+ in the system. glutathione reductase (EC 1.8.1.7), encoded by lp_0369.
Subsystem: glutathione-peroxide redox reactions

- anthranilate + NADH-P-OR-NOP + oxygen + 3 H+ -> ammonium + CO2 + catechol + NAD(P)+ in the system. anthranilate dioxygenase (EC 1.14.12.1), encoded by lp_3572.
Subsystem: indole-3-acetate degradation

- anthranilate + NADH-P-OR-NOP + oxygen + 3 H+ -> ammonium + CO2 + catechol + NAD(P)+ in the system. anthranilate dioxygenase (EC 1.14.12.1), encoded by lp_3572.
Subsystem: anthranilate degradation I (aerobic)

- anthranilate + NADH-P-OR-NOP + oxygen + 3 H+ -> ammonium + CO2 + catechol + NAD(P)+ in the system. anthranilate dioxygenase (EC 1.14.12.1), encoded by lp_3572.
Subsystem: 2-nitrobenzoate degradation II

- 3-chlorobenzyl alcohol + NAD+ -> 3-chlorobenzaldehyde + NADH + H+ in the system. 3-chlorobenzyl alcohol dehydrogenase (EC 1.1.1.90), encoded by lp_3054. PMID 1526468.
Subsystem: 3-chlorotoluene degradation II

- Neu5Ac <-> N-Acetyl-D-mannosamine + pyruvate in the system. N-acetylneuraminate lyase (EC 4.1.3.3), encoded by lp_3568.
Subsystem: N-acetylneuraminate and N-acetylmannosamine degradation II